One subsystem of AGORA2 Haemophilus parainfluenzae HK262, a genome-scale metabolic model of Haemophilus parainfluenzae HK262, version 2.01: 18 reactions and 28 genes.
Reactions are grouped by the subsystem they have in other AGORA2 strains.

1. (R)-Acetoin racemase
   (R)-Acetoin <-> (S)-Acetoin  (cytoplasm)
   Genes: WP_005697440.1 or HMPREF1118_RS08395

2. 2-Oxogluterate synthase, EC 1.2.4.2, 1.8.1.4, 2.3.1.61
   CO2 + NADH + Succinyl-CoA -> 2-Oxoglutarate + CoA + NAD+  (cytoplasm)
   Genes: HMPREF1118_RS00715 or HMPREF1118_RS00720

3. alcohol dehydrogenase (butanol), EC 1.1.1.-
   butanol + NAD+ <-> Butanal + H+ + NADH  (cytoplasm)
   Genes: unknown gene and HMPREF1118_RS05290

4. S lactate acetaldehyde lyase formate forming
   L-lactate -> Acetaldehyde + Formate  (cytoplasm)
   Genes: HMPREF1118_RS01705

5. L-Lactate dehydrogenase, irreversible
   2 Ferricytochrome c + L-lactate -> 2 Ferrocytochrome C + 2 H+ + Pyruvate  (cytoplasm)
   Genes: HMPREF1118_RS04160

6. 2-aceto-2-hydroxybutanoate synthase, EC 2.2.1.6
   2-Oxobutanoate + H+ + Pyruvate -> (S)-2-Aceto-2-hydroxybutanoate + CO2  (cytoplasm)
   Genes: WP_005698568.1 or WP_005699189.1

7. pyruvate formate lyase, EC 2.3.1.54
   CoA + Pyruvate -> Acetyl-CoA + Formate  (cytoplasm)
   Genes: HMPREF1118_RS05190 or HMPREF1118_RS06370 or HMPREF1118_RS05185

8. Acetyl-CoA:carbon-dioxide ligase (ADP-forming), EC 6.4.1.2
   Acetyl-CoA + Carboxybiotin-carboxyl-carrier protein -> Holocarboxylase (biotin covalent bound to Lys residue of apoC) + Malonyl-CoA  (cytoplasm)
   Genes: HMPREF1118_RS01995 and HMPREF1118_RS09210

9. phosphotransacetylase, EC 2.3.1.8
   Acetyl-CoA + phosphate <-> Acetyl phosphate + CoA  (cytoplasm)
   Genes: HMPREF1118_RS07575 or WP_005697525.1

10. acetate kinase, EC 2.7.2.1
   Acetate + ATP <-> Acetyl phosphate + ADP  (cytoplasm)
   Genes: WP_005697495.1 or HMPREF1118_RS07580

11. acylphosphatase (2), EC 3.6.1.7
   Acetyl phosphate + H2O -> Acetate + H+ + phosphate  (cytoplasm)
   Genes: HMPREF1118_RS01070

12. L-Lactate dehydrogenase (ubiquinone), EC 1.1.2.3
   L-lactate + Ubiquinone-8 -> Pyruvate + Ubiquinol-8  (cytoplasm)
   Genes: HMPREF1118_RS04160

13. L-Lactate dehydrogenase (menaquinone), EC 1.1.2.3
   L-lactate + Menaquinone 8 -> Menaquinol 8 + Pyruvate  (cytoplasm)
   Genes: HMPREF1118_RS04160

14. Malic Enzyme (NADP), EC 1.1.1.40
   L-malate + NADP+ -> CO2 + NADPH + Pyruvate  (cytoplasm)
   Genes: HMPREF1118_RS08770

15. Methylglyoxal Synthase, EC 4.2.3.3
   Dihydroxyacetone phosphate -> methylglyoxal + phosphate  (cytoplasm)
   Genes: HMPREF1118_RS04520 or WP_005698227.1

16. Lactoylglutathione Lyase, EC 4.4.1.5
   Reduced glutathione + methylglyoxal -> (R)-S-lactoylglutathionate(1-)  (cytoplasm)
   Genes: HMPREF1118_RS09295 or WP_005697158.1

17. Hydroxyacylglutathione Hydrolase, EC 3.1.2.6
   H2O + (R)-S-lactoylglutathionate(1-) -> Reduced glutathione + H+ + D-lactate  (cytoplasm)
   Genes: HMPREF1118_RS04600 or WP_005698249.1

18. phosphoenolpyruvate carboxylase, reversible, EC 4.1.1.31
   H+ + Oxaloacetate + phosphate <-> CO2 + H2O + Phosphoenolpyruvate  (cytoplasm)
   Genes: WP_005697631.1 or HMPREF1118_RS07330

Genes: HMPREF1118_RS01995, HMPREF1118_RS09210, WP_005698568.1, WP_005699189.1, WP_005697495.1, HMPREF1118_RS07580, WP_005697440.1, HMPREF1118_RS08395, HMPREF1118_RS01070, HMPREF1118_RS00715, HMPREF1118_RS00720, HMPREF1118_RS05290, HMPREF1118_RS04600, WP_005698249.1, HMPREF1118_RS01705, HMPREF1118_RS09295, WP_005697158.1, HMPREF1118_RS04160, HMPREF1118_RS08770, HMPREF1118_RS04520, WP_005698227.1, HMPREF1118_RS05190, HMPREF1118_RS06370, HMPREF1118_RS05185, WP_005697631.1, HMPREF1118_RS07330, HMPREF1118_RS07575, WP_005697525.1

Subsystem: Pyruvate metabolism